KBase model GCF_000018405.1: One carbon pool by folate
Organism: Desulfosudis oleivorans Hxd3
7 reactions and 6 genes.
The model file names no subsystems; reactions are grouped by the subsystem or pathway that their identifiers have in BiGG, VMH, KEGG or MetaCyc, so a group may be only a fragment of its pathway.

reaction | equation | compartment | EC | gene rule | PMID
5-methyltetrahydrofolate:NADP+ oxidoreductase | NADP + 5-Methyltetrahydrofolate ⇌ NADPH + H+ + 5-10-Methylenetetrahydrofolate | cytosol | 1.5.1.20 | DOLE_RS11965 and DOLE_RS05900 and DOLE_RS02310 | -
5,10-methylenetetrahydrofolate:NADP+ oxidoreductase | NADP + 5-10-Methylenetetrahydrofolate ⇌ NADPH + 5-10-Methenyltetrahydrofolate | cytosol | 1.5.1.5 | DOLE_RS10440 | -
5,10-Methenyltetrahydrofolate 5-hydrolase(decyclizing) | H2O + 5-10-Methenyltetrahydrofolate ⇌ H+ + 10-Formyltetrahydrofolate | cytosol | 3.5.4.9 | DOLE_RS15750 or DOLE_RS10440 | -
Formate:tetrahydrofolate ligase (ADP-forming) | ATP + Formate + Tetrahydrofolate ⇌ ADP + Phosphate + 10-Formyltetrahydrofolate | cytosol | 6.3.4.3 | DOLE_RS15750 | -
5-methyltetrahydrofolate:NAD+ oxidoreductase | NAD + 5-Methyltetrahydrofolate ⇌ NADH + H+ + 5-10-Methylenetetrahydrofolate | cytosol | 1.5.1.20 | DOLE_RS11965 and DOLE_RS05900 and DOLE_RS02310 | -
5-Formyltetrahydrofolate cyclo-ligase (ADP-forming) | ATP + 5-Formyltetrahydrofolate → ADP + Phosphate + 5-10-Methenyltetrahydrofolate | cytosol | 6.3.3.2 | DOLE_RS14110 | -
5,6,7,8-Tetrahydrofolate:NADP+ oxidoreductase | NADPH + H+ + Dihydrofolate → NADP + Tetrahydrofolate | cytosol | 1.5.1.3 | - | -